Mycolic acid biosynthesis - Carnobacterium sp. PL17GRE32
KEGG pathway carn00074
Organism: Carnobacterium sp. PL17GRE32 (Prokaryotes > Bacteria > Bacilli > Carnobacterium)
Projected from a reference pathway through KEGG orthologs, so not all of it need apply to this organism.
Class: Metabolism > Lipid metabolism

## Reactions
* Malonyl-CoA + Acyl-carrier protein => Malonyl-[acyl-carrier protein]. Malonyl-CoA + Acyl-carrier protein <=> CoA + Malonyl-[acyl-carrier protein] (R01626, EC 2.3.1.39). Catalysed by [acyl-carrier-protein] S-malonyltransferase: fabD (FPV25_01240).
* Apo-[acyl-carrier protein] => Acyl-carrier protein. CoA + Apo-[acyl-carrier protein] <=> Adenosine 3',5'-bisphosphate + Acyl-carrier protein (R01625, EC 2.7.8.7). Catalysed by holo-[acyl-carrier protein] synthase: acpS (FPV25_03265).

## Other genes on the map
* FPV25_01250: acyl carrier protein [K02078]
* acpP (FPV25_07450): acyl carrier protein [K02078]
